A KEGG organism pathway
Organism: Halanaerobium praevalens (Prokaryotes > Bacteria > Clostridia > Halanaerobium)
Projected from a reference pathway through KEGG orthologs, so not all of it need apply to this organism.

Reaction sequence 1 (genes listed for only part of it)
Step 1: Pyruvate + Thiamin diphosphate => 2-(alpha-Hydroxyethyl)thiamine diphosphate. Reaction R00014. No gene is listed for this step.
Step 2: 2-(alpha-Hydroxyethyl)thiamine diphosphate + Enzyme N6-(lipoyl)lysine => [Dihydrolipoyllysine-residue acetyltransferase] S-acetyldihydrolipoyllysine + Thiamin diphosphate. Reaction R03270. No gene is listed for this step.
Step 3: [Dihydrolipoyllysine-residue acetyltransferase] S-acetyldihydrolipoyllysine => Acetyl-CoA + Enzyme N6-(dihydrolipoyl)lysine. Reaction R02569. No gene is listed for this step.
  Alternative to steps 1-3: Pyruvate => Acetyl-CoA. Pyruvate + CoA + NAD+ <=> Acetyl-CoA + CO2 + NADH + H+ (R00209, EC 1.2.1.104). Catalysed by dihydrolipoyl dehydrogenase: Hprae_1118, Hprae_1858. Alternatively: 2 Reduced ferredoxin + Acetyl-CoA + CO2 + 2 H+ <=> 2 Oxidized ferredoxin + Pyruvate + CoA (R01196, EC 1.2.7.1, 1.2.7.11). Catalysed by pyruvate ferredoxin oxidoreductase alpha subunit: Hprae_0077; pyruvate ferredoxin oxidoreductase beta subunit: Hprae_0078; pyruvate ferredoxin oxidoreductase delta subunit: Hprae_0076; pyruvate ferredoxin oxidoreductase gamma subunit: Hprae_0075; 2-oxoglutarate/2-oxoacid ferredoxin oxidoreductase subunit alpha: Hprae_0511, Hprae_1349; 2-oxoglutarate/2-oxoacid ferredoxin oxidoreductase subunit beta: Hprae_0512, Hprae_1348; pyruvate-ferredoxin/flavodoxin oxidoreductase: Hprae_2074. Alternatively: Pyruvate + CoA + Oxidized flavodoxin <=> Acetyl-CoA + CO2 + Reduced flavodoxin (R10866, EC 1.2.8.1). Catalysed by pyruvate-ferredoxin/flavodoxin oxidoreductase: Hprae_2074.
Step 4: Enzyme N6-(dihydrolipoyl)lysine => Enzyme N6-(lipoyl)lysine. Enzyme N6-(dihydrolipoyl)lysine + NAD+ <=> Enzyme N6-(lipoyl)lysine + NADH + H+ (R07618, EC 1.8.1.4). Catalysed by dihydrolipoyl dehydrogenase: Hprae_1118, Hprae_1858.

Further reactions
  N-Acetyl-L-glutamate 5-semialdehyde => N-Acetylornithine. N-Acetylornithine + 2-Oxoglutarate <=> N-Acetyl-L-glutamate 5-semialdehyde + L-Glutamate (R02283, EC 2.6.1.11). Catalysed by acetylornithine/N-succinyldiaminopimelate aminotransferase: Hprae_1078.
  L-Aspartate => 4-Phospho-L-aspartate. ATP + L-Aspartate <=> ADP + 4-Phospho-L-aspartate (R00480, EC 2.7.2.4). Catalysed by aspartate kinase: Hprae_0970.
  4-Phospho-L-aspartate => L-Aspartate 4-semialdehyde. L-Aspartate 4-semialdehyde + Orthophosphate + NADP+ <=> 4-Phospho-L-aspartate + NADPH + H+ (R02291, EC 1.2.1.11). Catalysed by aspartate-semialdehyde dehydrogenase: Hprae_0987.
  2-Oxoglutarate <=> L-Glutamate. L-Alanine + 2-Oxoglutarate <=> Pyruvate + L-Glutamate (R00258, EC 2.6.1.2). Catalysed by alanine-synthesizing transaminase: Hprae_0425.
  Links 2-Oxoglutarate + L-Phenylalanine and L-Glutamate + Phenylpyruvate. L-Phenylalanine + 2-Oxoglutarate <=> Phenylpyruvate + L-Glutamate (R00694, EC 2.6.1.1). Catalysed by aspartate aminotransferase: Hprae_0889.
  Links 2-Oxoglutarate + L-Tyrosine and L-Glutamate + 3-(4-Hydroxyphenyl)pyruvate. L-Tyrosine + 2-Oxoglutarate <=> 3-(4-Hydroxyphenyl)pyruvate + L-Glutamate (R00734, EC 2.6.1.1). Catalysed by aspartate aminotransferase: Hprae_0889.
  2-Oxoglutarate => Succinyl-CoA. 2 Reduced ferredoxin + Succinyl-CoA + CO2 + 2 H+ <=> 2 Oxidized ferredoxin + 2-Oxoglutarate + CoA (R01197, EC 1.2.7.11, 1.2.7.3). Catalysed by 2-oxoglutarate/2-oxoacid ferredoxin oxidoreductase subunit alpha: Hprae_0511, Hprae_1349; 2-oxoglutarate/2-oxoacid ferredoxin oxidoreductase subunit beta: Hprae_0512, Hprae_1348; 2-oxoglutarate ferredoxin oxidoreductase subunit delta: Hprae_1350; 2-oxoglutarate ferredoxin oxidoreductase subunit gamma: Hprae_1347.
  2-Oxoglutarate => Succinyl-CoA. 2-Oxoglutarate + CoA + NAD+ <=> Succinyl-CoA + CO2 + NADH + H+ (R08549, EC 1.2.1.105). Catalysed by dihydrolipoyl dehydrogenase: Hprae_1118, Hprae_1858.
  2-Oxoadipate => Glutaryl-CoA. 2-Oxoadipate + CoA + NAD+ <=> Glutaryl-CoA + CO2 + NADH + H+ (R01933, EC 1.2.1.-). Catalysed by dihydrolipoyl dehydrogenase: Hprae_1118, Hprae_1858.
  3-Methyl-2-oxobutanoic acid => 2-Methylpropanoyl-CoA. 3-Methyl-2-oxobutanoic acid + CoA + NAD+ <=> 2-Methylpropanoyl-CoA + CO2 + NADH + H+ (R01210, EC 1.2.1.25). Catalysed by dihydrolipoyl dehydrogenase: Hprae_1118, Hprae_1858.
  2-Oxobutanoate => Propanoyl-CoA. 2 Oxidized ferredoxin + 2-Oxobutanoate + CoA <=> 2 Reduced ferredoxin + Propanoyl-CoA + CO2 + 2 H+ (R01199, EC 1.2.7.1). Catalysed by pyruvate ferredoxin oxidoreductase alpha subunit: Hprae_0077; pyruvate ferredoxin oxidoreductase beta subunit: Hprae_0078; pyruvate ferredoxin oxidoreductase delta subunit: Hprae_0076; pyruvate ferredoxin oxidoreductase gamma subunit: Hprae_0075.
  (S)-3-Methyl-2-oxopentanoic acid => (S)-2-Methylbutanoyl-CoA. (S)-3-Methyl-2-oxopentanoic acid + CoA + NAD+ <=> (S)-2-Methylbutanoyl-CoA + CO2 + NADH + H+ (R03171, EC 1.2.1.25). Catalysed by dihydrolipoyl dehydrogenase: Hprae_1118, Hprae_1858.
  Oxaloacetate <=> L-Aspartate. L-Aspartate + 2-Oxoglutarate <=> Oxaloacetate + L-Glutamate (R00355, EC 2.6.1.1). Catalysed by aspartate aminotransferase: Hprae_0889.
  4-Methyl-2-oxopentanoate => 3-Methylbutanoyl-CoA. 4-Methyl-2-oxopentanoate + CoA + NAD+ <=> 3-Methylbutanoyl-CoA + CO2 + NADH + H+ (R01651, EC 1.2.1.25). Catalysed by dihydrolipoyl dehydrogenase: Hprae_1118, Hprae_1858.

The pathway described above: 2-Oxocarboxylic acid metabolism - Halanaerobium praevalens
KEGG pathway hpk01210
Class: Pathway map

2-Oxocarboxylic acids, also called 2-oxo acids and alpha-keto acids, are the most elementary set of metabolites that includes pyruvate (2-oxopropanoate), 2-oxobutanoate, oxaloacetate (2-oxosuccinate) and 2-oxoglutarate. This diagram illustrates the architecture of chain extension and modification reaction modules for 2-oxocarboxylic acids. The chain extension module RM001 is a tricarboxylic pathway where acetyl-CoA derived carbon is used to extend the chain length by one. The chain modification modules RM002 (including RM032) and RM033, together with a reductive amination step (RC00006 or RC00036), generate basic and branched-chain amino acids, respectively. The modification module RM030 is used in the biosynthesis of glucosinolates, a class of plant secondary metabolites, for conversion to oxime followed by addition of thio-glucose moiety. Furthermore, the chain extension from 2-oxoadipate to 2-oxosuberate is followed by coenzyme B biosynthesis in methonogenic archaea.

Modules complete in this genome
  Pyruvate oxidation, pyruvate => acetyl-CoA (M00307)
